Glycine, serine and threonine metabolism in Lentilactobacillus parabuchneri
Subsystem of Lactobacillus parabuchneri strain FAM23280 (Tjmoutinho/Lactobacillus), a genome-scale metabolic model of Lentilactobacillus parabuchneri. It holds 17 reactions and 28 genes.
The model file names no subsystems; reactions are grouped by the subsystem or pathway that their identifiers have in BiGG, VMH, KEGG or MetaCyc, so a group may be only a fragment of its pathway.

reaction | equation | compartment | EC | gene rule | PMID
rxn00337_c: ATP:L-aspartate 4-phosphotransferase | ATP + L-Aspartate ⇌ ADP + 4-Phospho-L-aspartate | cytosol | 2.7.2.4 | (152331__SBML_DOT SBML_DOT__peg_._1351 or 152331__SBML_DOT SBML_DOT__peg_._991) or 152331__SBML_DOT SBML_DOT__peg_._1578 | -
rxn01643_c: L-Aspartate-4-semialdehyde:NADP+ oxidoreductase (phosphorylating) | NADPH + H+ + 4-Phospho-L-aspartate → NADP + Phosphate + L-Aspartate4-semialdehyde | cytosol | 1.2.1.11 | 152331__SBML_DOT SBML_DOT__peg_._1359 or 152331__SBML_DOT SBML_DOT__peg_._1359 | -
rxn01301_c: L-Homoserine:NAD+ oxidoreductase | NAD + L-Homoserine ⇌ NADH + H+ + L-Aspartate4-semialdehyde | cytosol | 1.1.1.3 | 152331__SBML_DOT SBML_DOT__peg_._990 or 152331__SBML_DOT SBML_DOT__peg_._990 | -
rxn01302_c: L-Homoserine:NADP+ oxidoreductase | NADP + L-Homoserine ⇌ NADPH + H+ + L-Aspartate4-semialdehyde | cytosol | 1.1.1.3 | 152331__SBML_DOT SBML_DOT__peg_._990 or 152331__SBML_DOT SBML_DOT__peg_._990 | -
rxn01102_c: ATP:(R)-glycerate 3-phosphotransferase | ATP + Glycerate ⇌ ADP + H+ + 3-Phosphoglycerate | cytosol | 2.7.1.31 | 152331__SBML_DOT SBML_DOT__peg_._930 | -
rxn01101_c: 3-Phospho-D-glycerate:NAD+ 2-oxidoreductase | NAD + 3-Phosphoglycerate ⇌ NADH + H+ + 3-Phosphonooxypyruvate | cytosol | 1.1.1.95 | 152331__SBML_DOT SBML_DOT__peg_._1232 or 152331__SBML_DOT SBML_DOT__peg_._142 or 152331__SBML_DOT SBML_DOT__peg_._1729 or 152331__SBML_DOT SBML_DOT__peg_._1888 or 152331__SBML_DOT SBML_DOT__peg_._305 or 152331__SBML_DOT SBML_DOT__peg_._666 | -
rxn02914_c: 3-Phosphoserine:2-oxoglutarate aminotransferase | 2-Oxoglutarate + phosphoserine ⇌ L-Glutamate + 3-Phosphonooxypyruvate | cytosol | 2.6.1.52 | 152331__SBML_DOT SBML_DOT__peg_._665 | -
rxn01013_c: D-Glycerate:NADP+ 2-oxidoreductase | NADP + Glycerate ⇌ NADPH + H+ + Hydroxypyruvate | cytosol | 1.1.1.79, 1.1.1.81 | 152331__SBML_DOT SBML_DOT__peg_._756 or 152331__SBML_DOT SBML_DOT__peg_._756 | -
rxn01011_c: D-Glycerate:NAD+ 2-oxidoreductase | NAD + Glycerate ⇌ NADH + H+ + Hydroxypyruvate | cytosol | 1.1.1.26, 1.1.1.29, 1.1.1.81 | 152331__SBML_DOT SBML_DOT__peg_._756 or 152331__SBML_DOT SBML_DOT__peg_._756 or 152331__SBML_DOT SBML_DOT__peg_._756 | -
rxn01300_c: ATP:L-homoserine O-phosphotransferase | ATP + L-Homoserine ⇌ ADP + H+ + O-Phospho-L-homoserine | cytosol | 2.7.1.39 | 152331__SBML_DOT SBML_DOT__peg_._1855 or 152331__SBML_DOT SBML_DOT__peg_._988 | -
rxn01069_c: O-phospho-L-homoserine phosphate-lyase (adding water;L-threonine-forming) | H2O + O-Phospho-L-homoserine → Phosphate + L-Threonine | cytosol | 4.2.3.1, 4.2.99.2 | 152331__SBML_DOT SBML_DOT__peg_._989 | -
rxn12191_c: rxn12191 | NADP + Choline ⇌ NADPH + H+ + Betaine aldehyde | cytosol | 1.1.1.-, 1.1.1.1 | 152331__SBML_DOT SBML_DOT__peg_._1184 or 152331__SBML_DOT SBML_DOT__peg_._141 or 152331__SBML_DOT SBML_DOT__peg_._1554 or 152331__SBML_DOT SBML_DOT__peg_._1943 or 152331__SBML_DOT SBML_DOT__peg_._2078 | -
rxn10770_c: choline dehydrogenase | NAD + Choline ⇌ NADH + H+ + Betaine aldehyde | cytosol | 1.1.1.1 | 152331__SBML_DOT SBML_DOT__peg_._1184 or 152331__SBML_DOT SBML_DOT__peg_._141 or 152331__SBML_DOT SBML_DOT__peg_._1554 or 152331__SBML_DOT SBML_DOT__peg_._1943 or 152331__SBML_DOT SBML_DOT__peg_._2078 | -
rxn00166_c: D-serine ammonia-lyase | D-Serine → NH3 + Pyruvate | cytosol | 4.3.1.18 | 152331__SBML_DOT SBML_DOT__peg_._1040 | -
rxn00692_c: 5,10-Methylenetetrahydrofolate:glycine hydroxymethyltransferase | H2O + Glycine + 5-10-Methylenetetrahydrofolate ⇌ L-Serine + Tetrahydrofolate | cytosol | 2.1.2.1 | 152331__SBML_DOT SBML_DOT__peg_._96 | -
rxn01964_c: L-serine hydro-lyase [adding 1-C-(indol-3-yl)glycerol 3-phosphate; L-tryptophan and glyceraldehyde-3-phosphate-forming] | L-Serine + Indoleglycerol phosphate → H2O + L-Tryptophan + Glyceraldehyde3-phosphate | cytosol | 4.2.1.20 | 152331__SBML_DOT SBML_DOT__peg_._1092 and 152331__SBML_DOT SBML_DOT__peg_._1093 | -
rxn06600_c: S-aminomethyldihydrolipoylprotein:(6S)-tetrahydrofolate aminomethyltransferase (ammonia-forming) | Tetrahydrofolate + S-Aminomethyldihydrolipoylprotein → NH3 + 5-10-Methylenetetrahydrofolate + Dihydrolipolprotein | cytosol | 2.1.2.10 | 152331__SBML_DOT SBML_DOT__peg_._552 | -

Genes: 152331__SBML_DOT, SBML_DOT__peg_._1351, SBML_DOT__peg_._991, SBML_DOT__peg_._1578, SBML_DOT__peg_._930, SBML_DOT__peg_._96, SBML_DOT__peg_._990, SBML_DOT__peg_._1359, SBML_DOT__peg_._756, SBML_DOT__peg_._1855, SBML_DOT__peg_._988, SBML_DOT__peg_._1184, SBML_DOT__peg_._141, SBML_DOT__peg_._1554, SBML_DOT__peg_._1943, SBML_DOT__peg_._2078, SBML_DOT__peg_._989, SBML_DOT__peg_._1232, SBML_DOT__peg_._142, SBML_DOT__peg_._1729, SBML_DOT__peg_._1888, SBML_DOT__peg_._305, SBML_DOT__peg_._666, SBML_DOT__peg_._552, SBML_DOT__peg_._1040, SBML_DOT__peg_._1092, SBML_DOT__peg_._1093, SBML_DOT__peg_._665